Cardiolipin Biosynthesis CL(i-14:0/i-14:0/24:0/i-24:0) (PW531112)

Organism: Mus musculus
Category: Metabolic
Propagated by homology from PW402215

Summary:
Cardiolipin (CL) is an important component of the inner mitochondrial membrane where it constitutes about 20% of the total lipid composition. It is essential for the optimal function of numerous enzymes that are involved in mitochondrial energy metabolism (Wikipedia). Cardiolipin biosynthesis occurs mainly in the mitochondria, but there also exists an alternative synthesis route for CDP-diacylglycerol that takes place in the endoplasmic reticulum. This second route may supplement this pathway. All membrane-localized enzymes are coloured dark green in the image. First, dihydroxyacetone phosphate (or glycerone phosphate) from glycolysis is used by the cytosolic enzyme glycerol-3-phosphate dehydrogenase [NAD(+)] to synthesize sn-glycerol 3-phosphate. Second, the mitochondrial outer membrane enzyme glycerol-3-phosphate acyltransferase esterifies an acyl-group to the sn-1 position of sn-glycerol 3-phosphate to form 1-acyl-sn-glycerol 3-phosphate (lysophosphatidic acid or LPA). Third, the enzyme 1-acyl-sn-glycerol-3-phosphate acyltransferase converts LPA into phosphatidic acid (PA or 1,2-diacyl-sn-glycerol 3-phosphate) by esterifying an acyl-group to the sn-2 position of the glycerol backbone. PA is then transferred to the inner mitochondrial membrane to continue cardiolipin synthesis. Fourth, magnesium-dependent phosphatidate cytidylyltransferase catalyzes the conversion of PA into CDP-diacylglycerol. Fifth, CDP-diacylglycerol--glycerol-3-phosphate 3-phosphatidyltransferase synthesizes phosphatidylglycerophosphate (PGP). Sixth, phosphatidylglycerophosphatase and protein-tyrosine phosphatase dephosphorylates PGP to form phosphatidylglycerol (PG). Last, cardiolipin synthase catalyzes the synthesis of cardiolipin by transferring a phosphatidyl group from a second CDP-diacylglycerol to PG. It requires a divalent metal cation cofactor.

Reactions among these elements:
1. Dihydroxyacetone phosphate + NADH => Glycerol 3-phosphate + NAD; catalysed by Glycerol-3-phosphate dehydrogenase [NAD(+)], cytoplasmic (Gpd1)
2. Isotetradecanoyl-CoA + Glycerol 3-phosphate => Coenzyme A + LysoPA(i-14:0/0:0); catalysed by Glycerol-3-phosphate acyltransferase
3. LysoPA(i-14:0/0:0) + Isotetradecanoyl-CoA => PA(i-14:0/i-14:0) + Coenzyme A; catalysed by 1-Acyl-sn-glycerol-3-phosphate acyltransferase epsilon
4. Cytidine triphosphate + PA(i-14:0/i-14:0) => Pyrophosphate + CDP-DG(i-14:0/i-14:0); catalysed by Phosphatidate cytidylyltransferase 2
5. CDP-DG(i-14:0/i-14:0) + Glycerol 3-phosphate => PGP(i-14:0/i-14:0) + Cytidine monophosphate; catalysed by CDP-diacylglycerol--glycerol-3-phosphate 3-phosphatidyltransferase, mitochondrial

Proteins:
Glycerol-3-phosphate dehydrogenase [NAD(+)], cytoplasmic (Gpd1, P13707); Glycerol-3-phosphate dehydrogenase [NAD(+)], cytoplasmic (Gpd1, Q5DTS5); 1-Acyl-sn-glycerol-3-phosphate acyltransferase epsilon (Agpat5, Q9D1E8); 1-acyl-sn-glycerol-3-phosphate acyltransferase epsilon (Agpat5, Q8CGN6); Phosphatidate cytidylyltransferase 2 (Cds2, Q99L43); Phosphatidate cytidylyltransferase 2 (Cds2, Q6NSU1); CDP-diacylglycerol--glycerol-3-phosphate 3-phosphatidyltransferase, mitochondrial (Pgs1, Q8BHF7); CDP-diacylglycerol--glycerol-3-phosphate 3-phosphatidyltransferase, mitochondrial (Pgs1, Q8R4R7); Phosphatidylglycerophosphatase and protein-tyrosine phosphatase 1 (Ptpmt1, Q66GT5); Phosphatidylglycerophosphatase and protein-tyrosine phosphatase 1 (Ptpmt1, Q9D622); Glycerol-3-phosphate acyltransferase; Cardiolipin synthase

Genes in the diagram:
Gpam, Crls1

Metabolites:
CDP-DG(i-14:0/i-14:0); Coenzyme A; Cytidine monophosphate; Cytidine triphosphate; Dihydroxyacetone phosphate; Glycerol 3-phosphate; Hydrogen Ion; Isotetradecanoyl-CoA; LysoPA(i-14:0/0:0); NAD; NADH; PA(i-14:0/i-14:0); PG(16:0/16:0); PGP(i-14:0/i-14:0); Phosphate; Pyrophosphate; Water